AGORA2 Proteus mirabilis WGLW4: Sphingolipid metabolism
Organism: Proteus mirabilis WGLW4
4 reactions and 4 genes.
Reactions are grouped by the subsystem they have in other AGORA2 strains.

- N-methylethanolaminium phosphate(1-) + S-Adenosyl-L-methionine <-> Phosphodimethylethanolamine + S-Adenosyl-L-homocysteine + 2 H+ in the cytoplasm. S-Adenosyl-L-Methionine:Methylethanolamine Phosphate N-Methyltransferase (EC 2.1.1.103), encoded by WP_004246333.1. KEGG R06868; MetaNetX MNXR105385.
- Phosphodimethylethanolamine + S-Adenosyl-L-methionine <-> S-Adenosyl-L-homocysteine + choline phosphate(1-) in the cytoplasm. S-Adenosyl-L-Methionine:Phosphodimethylethanolamine N-Methyltransferase (EC 2.1.1.103), encoded by WP_004246333.1. KEGG R06869; MetaNetX MNXR105386.
- H2O + sphingomyelin betaine -> choline phosphate(1-) + N-acylsphingosine + H+ in the cytoplasm. Sphingomyelin Phosphodiesterase (EC 3.1.4.12), encoded by HMPREF1310_RS15590 or WP_004248998.1.
- N-acylsphingosine + Phosphatidylcholine -> diglyceride + sphingomyelin betaine in the cytoplasm. Sphingomyelin Synthase (Homo Sapiens), encoded by WP_004242618.1. MetaNetX MNXR104453.